# Fructose and mannose metabolism - Betaproteobacteria bacterium UKL13-2
KEGG pathway beb00051
Organism: Betaproteobacteria bacterium UKL13-2 (Prokaryotes > Bacteria > Betaproteobacteria > unclassified Betaproteobacteria)
Projected from a reference pathway through KEGG orthologs, so not all of it need apply to this organism.
Class: Metabolism > Carbohydrate metabolism

## GDP-Man biosynthesis, Fru-6P => GDP-Man (module M01000, complete in this genome)
(1) D-Fructose 6-phosphate <=> D-Mannose 6-phosphate. D-Mannose 6-phosphate <=> D-Fructose 6-phosphate (R00772, EC 5.3.1.8). Catalysed by mannose-1-phosphate guanylyltransferase / mannose-6-phosphate isomerase: cpsB (AEM42_09155).
(2) D-Mannose 6-phosphate <=> D-Mannose 1-phosphate (R01818, EC 5.4.2.8). Catalysed by phosphomannomutase / phosphoglucomutase: AEM42_07000.
(3) D-Mannose 1-phosphate => GDP-mannose. GTP + D-Mannose 1-phosphate <=> Diphosphate + GDP-mannose (R00885, EC 2.7.7.13). Catalysed by mannose-1-phosphate guanylyltransferase / mannose-6-phosphate isomerase: cpsB.

## Further reactions
  D-Fructose 6-phosphate => D-Fructose 1,6-bisphosphate. ATP + D-Fructose 6-phosphate <=> ADP + D-Fructose 1,6-bisphosphate (R00756, EC 2.7.1.11). Catalysed by ATP-dependent phosphofructokinase / diphosphate-dependent phosphofructokinase: AEM42_05710.
  D-Fructose 6-phosphate <=> D-Fructose 1,6-bisphosphate. Diphosphate + D-Fructose 6-phosphate <=> Orthophosphate + D-Fructose 1,6-bisphosphate (R00764, EC 2.7.1.90). Catalysed by ATP-dependent phosphofructokinase / diphosphate-dependent phosphofructokinase: AEM42_05710.
  D-Fructose 1,6-bisphosphate <=> D-Glyceraldehyde 3-phosphate. D-Fructose 1,6-bisphosphate <=> Glycerone phosphate + D-Glyceraldehyde 3-phosphate (R01068, EC 4.1.2.13). Catalysed by fructose-bisphosphate aldolase, class II: AEM42_00105.
  D-Glyceraldehyde 3-phosphate <=> Glycerone phosphate (R01015, EC 5.3.1.1). Catalysed by triosephosphate isomerase (TIM): AEM42_11885.
  D-Fructose 1-phosphate <=> Glycerone phosphate + D-Glyceraldehyde (R02568, EC 4.1.2.13). Catalysed by fructose-bisphosphate aldolase, class II: AEM42_00105.
  D-Mannose => D-Mannose 6-phosphate. Protein N(pi)-phospho-L-histidine + D-Mannose <=> Protein histidine + D-Mannose 6-phosphate (R02630, EC 2.7.1.191). Catalysed by mannose PTS system EIIA component: AEM42_01970.
  L-Fuculose 1-phosphate => (S)-Lactaldehyde + Glycerone phosphate. L-Fuculose 1-phosphate <=> Glycerone phosphate + (S)-Lactaldehyde (R02262, EC 4.1.2.17). Catalysed by L-fuculose-phosphate aldolase: AEM42_05450.

## Modules complete in this genome
  GDP-Man biosynthesis, Fru-6P => GDP-Man (M01000)
